Cardiolipin Biosynthesis CL(14:0/a-15:0/22:0/22:0) (SMP0221661)

Organism: Homo sapiens
Category: Metabolic

Summary:
Cardiolipin (CL) is an important component of the inner mitochondrial membrane where it constitutes about 20% of the total lipid composition. It is essential for the optimal function of numerous enzymes that are involved in mitochondrial energy metabolism (Wikipedia). Cardiolipin biosynthesis occurs mainly in the mitochondria, but there also exists an alternative synthesis route for CDP-diacylglycerol that takes place in the endoplasmic reticulum. This second route may supplement this pathway. All membrane-localized enzymes are coloured dark green in the image. First, dihydroxyacetone phosphate (or glycerone phosphate) from glycolysis is used by the cytosolic enzyme glycerol-3-phosphate dehydrogenase [NAD(+)] to synthesize sn-glycerol 3-phosphate. Second, the mitochondrial outer membrane enzyme glycerol-3-phosphate acyltransferase esterifies an acyl-group to the sn-1 position of sn-glycerol 3-phosphate to form 1-acyl-sn-glycerol 3-phosphate (lysophosphatidic acid or LPA). Third, the enzyme 1-acyl-sn-glycerol-3-phosphate acyltransferase converts LPA into phosphatidic acid (PA or 1,2-diacyl-sn-glycerol 3-phosphate) by esterifying an acyl-group to the sn-2 position of the glycerol backbone. PA is then transferred to the inner mitochondrial membrane to continue cardiolipin synthesis. Fourth, magnesium-dependent phosphatidate cytidylyltransferase catalyzes the conversion of PA into CDP-diacylglycerol. Fifth, CDP-diacylglycerol--glycerol-3-phosphate 3-phosphatidyltransferase synthesizes phosphatidylglycerophosphate (PGP). Sixth, phosphatidylglycerophosphatase and protein-tyrosine phosphatase dephosphorylates PGP to form phosphatidylglycerol (PG). Last, cardiolipin synthase catalyzes the synthesis of cardiolipin by transferring a phosphatidyl group from a second CDP-diacylglycerol to PG. It requires a divalent metal cation cofactor.

Proteins:
Glycerol-3-phosphate dehydrogenase [NAD(+)], cytoplasmic (GPD1, P21695); 1-Acyl-sn-glycerol-3-phosphate acyltransferase epsilon (AGPAT5, Q9NUQ2); Phosphatidate cytidylyltransferase 2 (CDS2, O95674); CDP-diacylglycerol--glycerol-3-phosphate 3-phosphatidyltransferase, mitochondrial (PGS1, Q32NB8); Phosphatidylglycerophosphatase and protein-tyrosine phosphatase 1 (PTPMT1, Q8WUK0); Cardiolipin synthase (CRLS1, Q9UJA2); Glycerol-3-phosphate acyltransferase

Genes in the diagram:
GPAM

Metabolites:
CDP-DG(14:0/18:1(9Z)); Coenzyme A; Cytidine monophosphate; Cytidine triphosphate; Dihydroxyacetone phosphate; Glycerol 3-phosphate; Hydrogen Ion; LysoPA(14:0/0:0); NAD; NADH; Oleoyl-CoA; PA(14:0/18:1(9Z)); PG(16:0/16:0); PGP(14:0/18:1(9Z)); Phosphate; Pyrophosphate; Tetradecanoyl-CoA ; Water

Reactions among these elements:
1. Dihydroxyacetone phosphate + NADH => Glycerol 3-phosphate + NAD; enzyme: Glycerol-3-phosphate dehydrogenase [NAD(+)], cytoplasmic (GPD1)
2. CDP-DG(14:0/18:1(9Z)) + Glycerol 3-phosphate => PGP(14:0/18:1(9Z)) + Cytidine monophosphate; enzyme: CDP-diacylglycerol--glycerol-3-phosphate 3-phosphatidyltransferase, mitochondrial
3. Tetradecanoyl-CoA  + Glycerol 3-phosphate => Coenzyme A + LysoPA(14:0/0:0); enzyme: Glycerol-3-phosphate acyltransferase (GPAM), glycerol-3-phosphate acyltransferase
4. LysoPA(14:0/0:0) + Oleoyl-CoA => Coenzyme A + PA(14:0/18:1(9Z)); enzyme: 1-Acyl-sn-glycerol-3-phosphate acyltransferase epsilon

References:
PMID 16678169, PMID 21173190, PMID 22409430, PMID 16460752, PMID 24549054, PMID 7772607, PMID 14702039, PMID 17974005